Andres (Talon-Jost/SynCom): L-histidine degradation V
Organism: an organism or community that the file does not name
5 reactions and 5 genes.

1. L-Phenylalanine:2-oxoglutarate aminotransferase, EC 2.6.1.57
   2-Oxoglutarate + L-Phenylalanine <=> L-Glutamate + Phenylpyruvate  (cytosol)
   Genes: gnl_DSMZ_unitig_0_quiver_consensus_1770582_1769404 or gnl_DSMZ_unitig_0_quiver_consensus_2192522_2191335 or gnl_DSMZ_unitig_0_quiver_consensus_2870166_2871335 or gnl_DSMZ_unitig_0_quiver_consensus_5785634_5786785
   MetaNetX MNXR102631

2. L-phenylalanine:pyruvate aminotransferase, EC 2.6.1.58
   Pyruvate + L-Phenylalanine <=> L-Alanine + Phenylpyruvate  (cytosol)
   MetaNetX MNXR106646

3. L-tyrosine:pyruvate aminotransferase, EC 2.6.1.58
   Pyruvate + L-Tyrosine <=> L-Alanine + p-hydroxyphenylpyruvate  (cytosol)

4. (S)-Lactate:NAD+ oxidoreductase, EC 1.1.1.27
   NAD + L-Lactate <=> H+ + Pyruvate + NADH  (cytosol)
   Genes: gnl_DSMZ_unitig_0_quiver_consensus_913052_911697
   KEGG R00703; MetaNetX MNXR101040

5. 3-Mercaptolactate:NAD+ oxidoreductase, EC 1.1.1.27
   NAD + 3-Mercaptolactate <=> H+ + NADH + Mercaptopyruvate  (cytosol)
   Genes: gnl_DSMZ_unitig_0_quiver_consensus_913052_911697
   KEGG R03104; MetaNetX MNXR107949